Cell Envelope Biosynthesis, Cellulose Metabolism in an organism or community that the file does not name
Subsystem of 397_or_mb1_mdr_rdr_dp_mb2_lib_bz_fix (JorgeAEP/JorgeEspejel_MasterThesis), a genome-scale metabolic model of an organism or community that the file does not name. It holds 3 reactions and 2 genes.
The model file names no subsystems; reactions are grouped by the subsystem or pathway that their identifiers have in BiGG, VMH, KEGG or MetaCyc, so a group may be only a fragment of its pathway.

reaction | equation | compartment | EC | gene rule | PMID
Cellulose synthase  UDP forming | H2O [cytosol] + 4 UDPglucose [cytosol] → Cellulose (n=4 repeating units) [periplasm] + 4 H+ [cytosol] + 4 UDP [cytosol] | several | - | NHOLFE_05821 | -
Endo 1 4 D glucanase cellolose | Cellulose (n=4 repeating units) + H2O → 2 Cellobiose | periplasm | - | - | -
Beta glucosidase  periplasmic | Cellobiose + H2O → 2 D-Glucose | periplasm | - | NHOLFE_05617 | -